One subsystem of AGORA2 Escherichia coli H299, a genome-scale metabolic model of Escherichia coli H299, version 2.01: 20 reactions and 30 genes.

reaction | equation | compartment | EC | gene rule | PMID
L-aspartate oxidase | L-aspartate + H2O + O2 => Hydrogen peroxide + Ammonium + Oxaloacetate | cytosol | 1.4.3.16 | ECOG_RS08620 or WP_001094467.1 | -
L-aspartate oxidase | L-aspartate + Fumarate => H+ + Iminoaspartate + Succinate | cytosol | 1.4.3.16 | - | -
quinolinate synthase | Dihydroxyacetone phosphate + Iminoaspartate => 2 H2O + phosphate + quinolinate(2-) | cytosol | 4.1.99.- | 656393.3.1430.peg | -
Nicotinate-Nucleotide Diphosphorylase (Carboxylating) | 2 H+ + 5-Phospho-alpha-D-ribose 1-diphosphate + quinolinate(2-) => CO2 + Nicotinate D-ribonucleotide + Diphosphate | cytosol | 2.4.2.19 | 656393.3.726.peg | -
Nicotinate-Nucleotide Adenylyltransferase | ATP + H+ + Nicotinate D-ribonucleotide => Deamino-NAD+ + Diphosphate | cytosol | 2.7.7.1, 2.7.7.18 | 656393.3.1321.peg | -
NAD synthase (nh3) | ATP + Deamino-NAD+ + Ammonium => AMP + H+ + NAD+ + Diphosphate | cytosol | 6.3.1.5, 6.3.5.1 | 656393.3.2538.peg | -
NAD Synthase (Glutamine-Hydrolysing) | ATP + Deamino-NAD+ + L-glutamine + H2O => AMP + L-glutamate + H+ + NAD+ + Diphosphate | cytosol | 6.3.5.1 | WP_000970172.1 | -
Nicotinate-nucleotide dimethylbenzimidazole phosphoribosyltransferase | 5,6-Dimethylbenzimidazole + Nicotinate D-ribonucleotide => N1-(5-Phospho-alpha-D-ribosyl)-5,6-dimethylbenzimidazole + H+ + Nicotinate | cytosol | 2.4.2.21 | WP_001193786.1 or ECOG_RS11305 | -
NAPRTase | H+ + Nicotinate + 5-Phospho-alpha-D-ribose 1-diphosphate => Nicotinate D-ribonucleotide + Diphosphate | cytosol | 2.4.2.11 | ECOG_RS16945 or WP_001317750.1 | -
Nicotinate D-Ribonucleotide Phosphohydrolase | H2O + Nicotinate D-ribonucleotide => Nicotinate D-ribonucleoside + phosphate | cytosol | 3.1.3.-, 3.1.3.5 | ECOG_RS01595 or ECOG_RS01610 or ECOG_RS01605 or ECOG_RS19485 | -
nucleotide phosphatase | H+ + Nicotinate + alpha-D-Ribose 1-phosphate <=> Nicotinate D-ribonucleoside + phosphate | cytosol | 2.4.2.1 | ECOG_RS21820 or (WP_000224879.1 or WP_000283878.1) | -
L-aspartate oxidase | L-aspartate + O2 => Hydrogen peroxide + H+ + Iminoaspartate | cytosol | 1.4.3.16 | 656393.3.3589.peg | -
NAD Kinase | ATP + NAD+ => ADP + H+ + NADP+ | cytosol | 2.7.1.23 | ECOG_RS08425 | -
NAD kinase (dTTP) | dTTP + NAD+ => dTDP + H+ + NADP+ | cytosol | 2.7.1.23 | ECOG_RS08425 | -
NADP phosphatase | H2O + NADP+ => NAD+ + phosphate | cytosol | 3.1.3.-, 3.1.3.1, 3.1.3.2 | WP_001317892.1 | -
nicotinamide-nucleotide adenylyltransferase | ATP + H+ + NMN => NAD+ + Diphosphate | cytosol | 2.7.7.1, 2.7.7.18 | ECOG_RS0124705 or ECOG_RS18715 | -
NMN phosphatase | ADP + H+ + NMN => ATP + N-Ribosylnicotinamide | cytosol | 3.1.3.2 | ECOG_RS0124705 or ECOG_RS21640 | -
Purine-Nucleoside Phosphorylase | phosphate + N-Ribosylnicotinamide <=> H+ + Nicotinamide + alpha-D-Ribose 1-phosphate | cytosol | 2.4.2.-, 2.4.2.1 | ECOG_RS21820 or (WP_000224879.1 or WP_000283878.1) | -
nicotinamidase | H2O + Nicotinamide => Nicotinate + Ammonium | cytosol | 3.5.1.19 | ECOG_RS13090 | -
NAD(P) transhydrogenase (B-specific) | NAD+ + NADPH <=> NADH + NADP+ | cytosol | 1.6.1.1 | (WP_001120810.1 or ECOG_RS01480) or ECOG_RS13895 or (ECOG_RS13900 or WP_000014036.1) | -

Subsystem: NAD metabolism